Vitamin B6 metabolism in Prevotella dentalis DSM 3688
Subsystem of 908937.9 (emmamglass/PATHGENN), a genome-scale metabolic model of Prevotella dentalis DSM 3688. It holds 9 reactions and 7 genes.
The model file names no subsystems; reactions are grouped by the subsystem or pathway that their identifiers have in BiGG, VMH, KEGG or MetaCyc, so a group may be only a fragment of its pathway.
Identifiers like rhj:HZY79_12550 are KEGG genes, often of other species, which seem to stand in for this genome's matching genes.

- 4-(Phosphonooxy)-threonine + NAD ⇌ 2-Amino-3-oxo-4-phosphonooxybutyrate + NADH + H+ in the cytosol. NAD-dependent threonine 4-phosphate dehydrogenase (EC 1.1.1.262), encoded by rhj:HZY79_12550 or pdt:Prede_0874.
- H+ + 2-Amino-3-oxo-4-phosphonooxybutyrate → 3-Amino-2-oxopropyl phosphate + CO2 in the cytosol. rxn05116, encoded by rhj:HZY79_12550 or pdt:Prede_0874.
- Pyridoxol + ATP ⇌ Pyridoxine phosphate + ADP + H+ in the cytosol. 2.7.1.35 (Plastidal) (EC 2.7.1.-), encoded by pdt:Prede_1219.
- PM + ATP ⇌ Pyridoxamine phosphate + ADP + H+ in the cytosol. 2.7.1.35 (Plastidal), encoded by pdt:Prede_1219.
- H2O + 4-(Phosphonooxy)-threonine → 4-Hydroxy-L-threonine + Phosphate in the cytosol. O-Phospho-4-hydroxy-L-threonine phospho-lyase (adding water) (EC 4.2.3.1), encoded by pdt:Prede_2297.
- 4-(Phosphonooxy)-threonine + 2-Oxoglutarate ⇌ 2-Oxo-3-hydroxy-4-phosphobutanoate + L-Glutamate in the cytosol. O-Phospho-4-hydroxy-L-threonine:2-oxoglutarate aminotransferase (EC 2.6.1.52), encoded by pdt:Prede_0570.
- Pyridoxal phosphate + L-Glutamate → Glyceraldehyde3-phosphate + D-Ribulose5-phosphate + L-Glutamine in the cytosol. R07456, encoded by pdt:Prede_1749 or pdt:Prede_1750.
- Pyridoxol + NADP ⇌ NADPH + H+ + Pyridoxal in the cytosol. Pyridoxine:NADP+ 4-oxidoreductase (EC 1.1.1.65), no gene assigned.
- Pyridoxal + ATP ⇌ ADP + Pyridoxal phosphate + H+ in the cytosol. Rxnbwi-11.D (EC 2.7.1.35), encoded by pdt:Prede_1219.

Genes: pdt:Prede_1749, pdt:Prede_1750, rhj:HZY79_12550, pdt:Prede_0874, pdt:Prede_1219, pdt:Prede_2297, pdt:Prede_0570